Pathway: Inositol phosphate metabolism - Escherichia coli O18:K1:H7 IHE3034 (ExPEC)
KEGG pathway eih00562
Organism: Escherichia coli O18:K1:H7 IHE3034 (ExPEC) (Prokaryotes > Bacteria > Enterobacteria > Escherichia)
Genes are placed on KEGG's reference pathway by orthology. The organism may not use every step.
Class: Metabolism > Carbohydrate metabolism

[Reactions]
* 1D-myo-Inositol 3-phosphate => myo-Inositol. 1D-myo-Inositol 3-phosphate + H2O <=> myo-Inositol + Orthophosphate (R01187, EC 3.1.3.25). Catalysed by myo-inositol-1(or 4)-monophosphatase: suhB (ECOK1_2882).
* Inositol 1-phosphate => myo-Inositol. Inositol 1-phosphate + H2O <=> myo-Inositol + Orthophosphate (R01185, EC 3.1.3.25). Catalysed by myo-inositol-1(or 4)-monophosphatase: suhB.
* Glycerone phosphate => D-Glyceraldehyde 3-phosphate. D-Glyceraldehyde 3-phosphate <=> Glycerone phosphate (R01015, EC 5.3.1.1). Catalysed by triosephosphate isomerase (TIM): tpiA (ECOK1_4387).
* myo-Inositol 4-phosphate => myo-Inositol. myo-Inositol 4-phosphate + H2O <=> myo-Inositol + Orthophosphate (R01186, EC 3.1.3.25). Catalysed by myo-inositol-1(or 4)-monophosphatase: suhB.
* Phytic acid => Inositol 1,2,3,5,6-pentakisphosphate. Phytic acid + H2O <=> Inositol 1,2,3,5,6-pentakisphosphate + Orthophosphate (R03372, EC 3.1.3.26). Catalysed by 4-phytase / acid phosphatase: appA (ECOK1_1042).
